Xenobiotics metabolism in Homo sapiens
Subsystem of blankName (saracardoso/Metabolic_Models), a genome-scale metabolic model of Homo sapiens. It holds 122 reactions and 98 genes.

- benzo[a]pyrene + H+ + NADPH + O2 → benzo[a]pyrene-9,10-oxide + H2O + NADP+ in the cytosol. MAR06992 (EC 1.14.14.1), encoded by CYP3A43 or CYP3A5 or CYP2C18 or CYP1B1 or CYP2C9 or CYP2C8 or CYP1A1 or CYP3A4 or CYP3A7 or CYP2C19 or CYP3A7-CYP3A51P. Closed in the default model.
- benzo[a]pyrene-9,10-oxide → 9-hydroxybenzo[a]pyrene in the cytosol. MAR06997, no gene assigned. Closed in the default model.
- 9-hydroxybenzo[a]pyrene + H+ + NADPH + O2 → 9-hydroxybenzo[a]pyrene-4,5-oxide + H2O + NADP+ in the cytosol. MAR07000 (EC 1.14.14.1), encoded by CYP3A43 or CYP3A5 or CYP2C18 or CYP1B1 or CYP2C9 or CYP2C8 or CYP1A1 or CYP3A4 or CYP3A7 or CYP2C19 or CYP3A7-CYP3A51P. Closed in the default model.
- benzo[a]pyrene + H+ + NADPH + O2 → benzo[a]pyrene-7,8-oxide + H2O + NADP+ in the cytosol. MAR06993 (EC 1.14.14.1), encoded by CYP3A43 or CYP3A5 or CYP2C18 or CYP1B1 or CYP2C9 or CYP2C8 or CYP1A1 or CYP3A4 or CYP3A7 or CYP2C19 or CYP3A7-CYP3A51P. Closed in the default model.
- benzo[a]pyrene-7,8-oxide + H2O → benzo[a]pyrene-7,8-diol in the cytosol. MAR06996 (EC 3.3.2.9), encoded by EPHX1. Closed in the default model.
- benzo[a]pyrene-7,8-diol + GSH + H+ → 7,8-dihydro-7-hydroxy-8-S-glutathionyl-benzo[a]pyrene + H2O in the cytosol. MAR06998 (EC 2.5.1.18), encoded by MGST1 or GSTO2 or GSTP1 or MGST2 or GSTT2 or GSTM1 or GSTM5 or GSTM3 or MGST3 or GSTO1 or GSTM4 or GSTA4 or GSTA3 or GSTA5 or GSTK1 or GSTM2 or GSTA1 or GSTA2. Closed in the default model.
- benzo[a]pyrene-7,8-diol + H+ + NADPH + O2 → benzo[a]pyrene-7,8-dihydrodiol-9,10-oxide + H2O + NADP+ in the cytosol. MAR06999 (EC 1.14.14.1), encoded by CYP3A43 or CYP3A5 or CYP2C18 or CYP1B1 or CYP2C9 or CYP2C8 or CYP1A1 or CYP3A4 or CYP3A7 or CYP2C19 or CYP3A7-CYP3A51P. Closed in the default model.
- benzo[a]pyrene + H+ + NADPH + O2 → benzo[a]pyrene-4,5-oxide + H2O + NADP+ in the cytosol. MAR06994 (EC 1.14.14.1), encoded by CYP3A43 or CYP3A5 or CYP2C18 or CYP1B1 or CYP2C9 or CYP2C8 or CYP1A1 or CYP3A4 or CYP3A7 or CYP2C19 or CYP3A7-CYP3A51P. Closed in the default model.
- 4,5-dihydro-4-hydroxy-5-S-glutathionyl-benzo[a]pyrene → benzo[a]pyrene-4,5-oxide + GSH + H+ in the cytosol. MAR06995 (EC 2.5.1.18), encoded by MGST1 or GSTO2 or GSTP1 or MGST2 or GSTT2 or GSTM1 or GSTM5 or GSTM3 or MGST3 or GSTO1 or GSTM4 or GSTA4 or GSTA3 or GSTA5 or GSTK1 or GSTM2 or GSTA1 or GSTA2. Closed in the default model.
- (1R,2S)-naphthalene 1,2-oxide + GSH → (1R)-hydroxy-(2R)-glutathionyl-1,2-dihydronaphthalene + H+ in the cytosol. MAR07003 (EC 2.5.1.18), encoded by MGST1 or GSTO2 or GSTP1 or MGST2 or GSTT2 or GSTM1 or GSTM5 or GSTM3 or MGST3 or GSTO1 or GSTM4 or GSTA4 or GSTA3 or GSTA5 or GSTK1 or GSTM2 or GSTA1 or GSTA2. Closed in the default model.
- (1S,2R)-naphthalene 1,2-oxide + GSH → (1S)-hydroxy-(2S)-glutathionyl-1,2-dihydronaphthalene + H+ in the cytosol. MAR07013 (EC 2.5.1.18), encoded by MGST1 or GSTO2 or GSTP1 or MGST2 or GSTT2 or GSTM1 or GSTM5 or GSTM3 or MGST3 or GSTO1 or GSTM4 or GSTA4 or GSTA3 or GSTA5 or GSTK1 or GSTM2 or GSTA1 or GSTA2. Closed in the default model.
- aflatoxin B1-exo-8,9-epoxide + GSH + H+ → aflatoxin B1-exo-8,9-epoxide-GSH in the cytosol. MAR07022 (EC 2.5.1.18), encoded by MGST1 or GSTO2 or GSTP1 or MGST2 or GSTT2 or GSTM1 or GSTM5 or GSTM3 or MGST3 or GSTO1 or GSTM4 or GSTA4 or GSTA3 or GSTA5 or GSTK1 or GSTM2 or GSTA1 or GSTA2. Closed in the default model.
- GSH + trichloroethene → hydrochloride + S-(1,2-dichlorovinyl)glutathione in the cytosol. MAR07029 (EC 2.5.1.18), encoded by MGST1 or GSTO2 or GSTP1 or MGST2 or GSTT2 or GSTM1 or GSTM5 or GSTM3 or MGST3 or GSTO1 or GSTM4 or GSTA4 or GSTA3 or GSTA5 or GSTK1 or GSTM2 or GSTA1 or GSTA2. Closed in the default model.
- bromobenzene-3,4-oxide + GSH + H+ → 3,4-dihydro-3-hydroxy-4-S-glutathionyl bromobenzene in the cytosol. MAR07041 (EC 2.5.1.18), encoded by MGST1 or GSTO2 or GSTP1 or MGST2 or GSTT2 or GSTM1 or GSTM5 or GSTM3 or MGST3 or GSTO1 or GSTM4 or GSTA4 or GSTA3 or GSTA5 or GSTK1 or GSTM2 or GSTA1 or GSTA2. Closed in the default model.
- bromobenzene-2,3-oxide + GSH + H+ → 2,3-dihydro-2-S-glutathionyl-3-hydroxy bromobenzene in the cytosol. MAR07050 (EC 2.5.1.18), encoded by MGST1 or GSTO2 or GSTP1 or MGST2 or GSTT2 or GSTM1 or GSTM5 or GSTM3 or MGST3 or GSTO1 or GSTM4 or GSTA4 or GSTA3 or GSTA5 or GSTK1 or GSTM2 or GSTA1 or GSTA2. Closed in the default model.
- 1-nitronaphthalene-5,6-oxide + GSH + H+ → 1-nitro-5-hydroxy-6-glutathionyl-5,6-dihydronaphthalene in the cytosol. MAR07079 (EC 2.5.1.18), encoded by MGST1 or GSTO2 or GSTP1 or MGST2 or GSTT2 or GSTM1 or GSTM5 or GSTM3 or MGST3 or GSTO1 or GSTM4 or GSTA4 or GSTA3 or GSTA5 or GSTK1 or GSTM2 or GSTA1 or GSTA2. Closed in the default model.
- 1-nitronaphthalene-5,6-oxide + GSH + H+ → 1-nitro-5-glutathionyl-6-hydroxy-5,6-dihydronaphthalene in the cytosol. MAR07080 (EC 2.5.1.18), encoded by MGST1 or GSTO2 or GSTP1 or MGST2 or GSTT2 or GSTM1 or GSTM5 or GSTM3 or MGST3 or GSTO1 or GSTM4 or GSTA4 or GSTA3 or GSTA5 or GSTK1 or GSTM2 or GSTA1 or GSTA2. Closed in the default model.
- 1-nitronaphthalene-7,8-oxide + GSH + H+ → 1-nitro-7-hydroxy-8-glutathionyl-7,8-dihydronaphthalene in the cytosol. MAR07083 (EC 2.5.1.18), encoded by MGST1 or GSTO2 or GSTP1 or MGST2 or GSTT2 or GSTM1 or GSTM5 or GSTM3 or MGST3 or GSTO1 or GSTM4 or GSTA4 or GSTA3 or GSTA5 or GSTK1 or GSTM2 or GSTA1 or GSTA2. Closed in the default model.
- 1-nitronaphthalene-7,8-oxide + GSH + H+ → 1-nitro-7-glutathionyl-8-hydroxy-7,8-dihydronaphthalene in the cytosol. MAR07084 (EC 2.5.1.18), encoded by MGST1 or GSTO2 or GSTP1 or MGST2 or GSTT2 or GSTM1 or GSTM5 or GSTM3 or MGST3 or GSTO1 or GSTM4 or GSTA4 or GSTA3 or GSTA5 or GSTK1 or GSTM2 or GSTA1 or GSTA2. Closed in the default model.
- 2,2-dichloroacetaldehyde + GSH + H+ → S-(2,2-dichloro-1-hydroxy)ethyl glutathione in the cytosol. MAR07089 (EC 2.5.1.18), encoded by MGST1 or GSTO2 or GSTP1 or MGST2 or GSTT2 or GSTM1 or GSTM5 or GSTM3 or MGST3 or GSTO1 or GSTM4 or GSTA4 or GSTA3 or GSTA5 or GSTK1 or GSTM2 or GSTA1 or GSTA2. Closed in the default model.
- 2-bromoacetaldehyde + GSH → 2 H+ + hydrobromic acid + S-(formylmethyl)glutathione in the cytosol. MAR07100 (EC 2.5.1.18), encoded by MGST1 or GSTO2 or GSTP1 or MGST2 or GSTT2 or GSTM1 or GSTM5 or GSTM3 or MGST3 or GSTO1 or GSTM4 or GSTA4 or GSTA3 or GSTA5 or GSTK1 or GSTM2 or GSTA1 or GSTA2. Closed in the default model.
- 3 H+ + S-(formylmethyl)glutathione → S-(2-hydroxyethyl)glutathione in the cytosol. MAR07106, no gene assigned. Closed in the default model.
- 1,2-dibromoethane + GSH → glutathione episulfonium ion + 2 H+ + 2 hydrobromic acid in the cytosol. MAR07103, encoded by MGST1 or GSTO2 or GSTP1 or MGST2 or GSTT2 or GSTT2B or GSTM1 or GSTM5 or GSTM3 or MGST3 or GSTO1 or GSTM4 or GSTA4 or GSTA3 or GSTA5 or GSTK1 or GSTM2 or GSTA1 or GSTA2. Closed in the default model.
- glutathione episulfonium ion + H2O → S-(2-hydroxyethyl)glutathione in the cytosol. MAR07104, no gene assigned. Closed in the default model.
- H+ + NADPH + naphthalene + O2 → (1R,2S)-naphthalene 1,2-oxide + H2O + NADP+ in the cytosol. MAR07001 (EC 1.14.14.1), encoded by CYP3A43 or CYP3A5 or CYP2C18 or CYP1B1 or CYP2C9 or CYP2C8 or CYP1A1 or CYP3A4 or CYP3A7 or CYP2C19 or CYP3A7-CYP3A51P. Closed in the default model.
- (1R,2S)-naphthalene 1,2-oxide + H2O → 1,2-dihydronaphthalene-1,2-diol in the cytosol. MAR07004 (EC 3.3.2.9), encoded by EPHX1. Closed in the default model.
- 1,2-dihydronaphthalene-1,2-diol + NADP+ → H+ + NADPH + naphthalene-1,2-diol in the cytosol. MAR07005 (EC 1.3.1.20), encoded by DHDH or AKR1C2 or AKR1C1 or AKR1C3 or AKR1C4. Closed in the default model.
- naphthalene-1,2-diol → 1,2-naphthoquinone + 2 H+ in the cytosol. MAR07006, no gene assigned. Closed in the default model.
- 1,2-dihydronaphthalene-1,2-diol + H+ + NADPH + O2 → 1,2-dihydroxy-3,4-epoxy-1,2,3,4-tetrahydronaphthalene + H2O + NADP+ in the cytosol. MAR07007, no gene assigned. Closed in the default model.
- (1R,2S)-naphthalene 1,2-oxide → 1-naphthol in the cytosol. MAR07008, no gene assigned. Closed in the default model.
- 1-naphthol + H+ + NADPH + O2 → 1,4-dihydroxynaphthalene + H2O + NADP+ in the cytosol. MAR07009, no gene assigned. Closed in the default model.
- 1,4-dihydroxynaphthalene → 1,4-naphthoquinone + 2 H+ in the cytosol. MAR07010, no gene assigned. Closed in the default model.
- (1R,2S)-naphthalene 1,2-oxide → 2-naphthol in the cytosol. MAR07011, no gene assigned. Closed in the default model.
- 2-naphthol + H+ + NADPH + O2 → H2O + NADP+ + naphthalene-1,2-diol in the cytosol. MAR07012, no gene assigned. Closed in the default model.
- H+ + NADPH + naphthalene + O2 → (1S,2R)-naphthalene 1,2-oxide + H2O + NADP+ in the cytosol. MAR07002 (EC 1.14.14.1), encoded by CYP3A43 or CYP3A5 or CYP2C18 or CYP1B1 or CYP2C9 or CYP2C8 or CYP1A1 or CYP3A4 or CYP3A7 or CYP2C19 or CYP3A7-CYP3A51P. Closed in the default model.
- (1S,2R)-naphthalene 1,2-oxide + H2O → 1,2-dihydronaphthalene-1,2-diol in the cytosol. MAR07014 (EC 3.3.2.9), encoded by EPHX1. Closed in the default model.
- (1S,2R)-naphthalene 1,2-oxide → 1-naphthol in the cytosol. MAR07015, no gene assigned. Closed in the default model.
- (1S,2R)-naphthalene 1,2-oxide → 2-naphthol in the cytosol. MAR07016, no gene assigned. Closed in the default model.
- aflatoxin B1 + H+ + NADPH + O2 → aflatoxin Q1 + H2O + NADP+ in the cytosol. MAR07017 (EC 1.14.14.1), encoded by CYP3A43 or CYP3A5 or CYP2C18 or CYP1B1 or CYP2C9 or CYP2C8 or CYP1A1 or CYP3A4 or CYP3A7 or CYP2C19. Closed in the default model.
- aflatoxin B1 + H+ + NADPH + O2 → aflatoxin M1 + H2O + NADP+ in the cytosol. MAR07018 (EC 1.14.14.1), encoded by CYP1A2. Closed in the default model.
- aflatoxin M1 + H+ + NADPH + O2 → aflatoxin M1-8,9-epoxide + H2O + NADP+ in the cytosol. MAR07019 (EC 1.14.14.1), encoded by CYP3A43 or CYP3A5 or CYP2C18 or CYP1B1 or CYP2C9 or CYP2C8 or CYP1A1 or CYP3A4 or CYP3A7 or CYP2C19. Closed in the default model.
- aflatoxin B1 + H+ + NADPH + O2 → aflatoxin B1-endo-8,9-epoxide + H2O + NADP+ in the cytosol. MAR07020 (EC 1.14.14.1), encoded by CYP1A2. Closed in the default model.
- aflatoxin B1 + H+ + NADPH + O2 → aflatoxin B1-exo-8,9-epoxide + H2O + NADP+ in the cytosol. MAR07021 (EC 1.14.14.1), encoded by CYP3A43 or CYP3A5 or CYP2C18 or CYP1B1 or CYP2C9 or CYP2C8 or CYP1A1 or CYP3A4 or CYP3A7 or CYP2C19 or CYP3A7-CYP3A51P. Closed in the default model.
- aflatoxin B1-exo-8,9-epoxide + H2O → aflatoxin B1 diol in the cytosol. MAR07023 (EC 3.3.2.9), encoded by EPHX1. Closed in the default model.
- aflatoxin B1 diol → aflatoxin B1 dialdehyde + H+ in the cytosol. MAR07024, no gene assigned. Closed in the default model.
- aflatoxin B1 dialdehyde + 2 H+ → 1,2,3,4-tetrahydro-alpha,7-dihydroxy-beta-(hydroxymethyl)-9-methoxy-3,4-dioxocyclopenta[c][1]benzopyran-6-propanal in the cytosol. MAR07025 (EC 1.1.1.11), encoded by AKR7A2 or AKR7A3. Closed in the default model.
- 1,2,3,4-tetrahydro-alpha,7-dihydroxy-beta-(hydroxymethyl)-9-methoxy-3,4-dioxocyclopenta[c][1]benzopyran-6-propanal + 3 H+ → 6-[2,3-dihydroxy-1-(hydroxymethyl)propyl]-1,2-dihydro-7-hydroxy-9-methoxy-cyclopenta[c][1]benzopyran-3,4-dione in the cytosol. MAR07026 (EC 1.1.1.11), encoded by AKR7A2 or AKR7A3. Closed in the default model.
- aflatoxin B1 dialdehyde + 2 H+ → alpha-(1,2-dihydroxyethyl)-1,2,3,4-tetrahydro-7-hydroxy-9-methoxy-3,4-dioxocyclopenta[c][1]benzopyran-6-acetaldehyde in the cytosol. MAR07027 (EC 1.1.1.11), encoded by AKR7A2 or AKR7A3. Closed in the default model.
- alpha-(1,2-dihydroxyethyl)-1,2,3,4-tetrahydro-7-hydroxy-9-methoxy-3,4-dioxocyclopenta[c][1]benzopyran-6-acetaldehyde + 3 H+ → 6-[2,3-dihydroxy-1-(hydroxymethyl)propyl]-1,2-dihydro-7-hydroxy-9-methoxy-cyclopenta[c][1]benzopyran-3,4-dione in the cytosol. MAR07028 (EC 1.1.1.11), encoded by AKR7A2 or AKR7A3. Closed in the default model.
- H+ + NADPH + O2 + trichloroethene → H2O + NADP+ + TAG epoxide in the cytosol. MAR07030 (EC 1.14.14.1), encoded by CYP3A43 or CYP3A5 or CYP2C18 or CYP1B1 or CYP2C9 or CYP2C8 or CYP1A1 or CYP3A4 or CYP3A7 or CYP2C19 or CYP3A7-CYP3A51P. Closed in the default model.
- TAG epoxide → dichloroacetyl chloride in the cytosol. MAR07031, no gene assigned. Closed in the default model.
- dichloroacetyl chloride + 2 NADPH + O2 → chloride + dichloroacetate + H2O + 2 NADP+ in the cytosol. MAR07032, no gene assigned. Closed in the default model.
- H+ + NADPH + O2 + trichloroethene → chloral + H2O + NADP+ in the cytosol. MAR07033 (EC 1.14.14.1), encoded by CYP3A43 or CYP3A5 or CYP2C18 or CYP1B1 or CYP2C9 or CYP2C8 or CYP1A1 or CYP3A4 or CYP3A7 or CYP2C19 or CYP3A7-CYP3A51P. Closed in the default model.
- chloral + H2O → chloral hydrate in the cytosol. MAR07034, no gene assigned. Closed in the default model.
- chloral hydrate + NAD+ → 2 H+ + NADH + trichloroacetate in the cytosol. MAR07035 (EC 1.2.1.5), encoded by ALDH3B1 or ALDH3A1 or ALDH3B2 or ALDH1A3. Closed in the default model.
- NADPH + trichloroacetate → chloride + dichloroacetate + NADP+ in the cytosol. MAR07037, no gene assigned. Closed in the default model.
- chloral hydrate + H+ + NADH → H2O + NAD+ + trichloroethanol in the cytosol. MAR07038 (EC 1.1.1.1), encoded by ADHFE1 or ADH6 or ADH1A or ADH7 or ADH1B or ADH5 or ADH4 or ADH1C. Closed in the default model.
- H+ + 2 NADPH + 2 O2 + trichloroethanol → 3 H2O + 2 NADP+ + trichloroacetate in the cytosol. MAR07036 (EC 1.14.14.1), encoded by CYP3A43 or CYP3A5 or CYP2C18 or CYP1B1 or CYP2C9 or CYP2C8 or CYP1A1 or CYP3A4 or CYP3A7 or CYP2C19 or CYP3A7-CYP3A51P. Closed in the default model.
- trichloroethanol + UDP-glucuronate → H+ + trichloroethanol glucuronide + UDP in the cytosol. MAR07039 (EC 2.4.1.17), encoded by UGT2B10 or UGT2A3 or UGT2B28 or UGT3A1 or UGT2B4 or UGT1A6 or UGT3A2 or UGT2B7 or UGT2A1 or UGT2B15 or UGT2B17 or UGT2B11 or UGT1A5 or UGT1A9 or UGT1A1 or UGT1A8 or UGT1A10 or UGT1A3 or UGT1A7 or UGT1A4. Closed in the default model.
- bromobenzene + H+ + NADPH + O2 → bromobenzene-3,4-oxide + H2O + NADP+ in the cytosol. MAR07040 (EC 1.14.14.1), encoded by CYP3A43 or CYP3A5 or CYP2C18 or CYP1B1 or CYP2C9 or CYP2C8 or CYP1A1 or CYP3A4 or CYP3A7 or CYP2C19 or CYP3A7-CYP3A51P. Closed in the default model.
- bromobenzene-3,4-oxide + H2O → bromobenzene-3,4-dihydrodiol in the cytosol. MAR07042 (EC 3.3.2.9), encoded by EPHX1. Closed in the default model.
- bromobenzene-3,4-dihydrodiol → 4-bromocatechol + 2 H+ in the cytosol. MAR07047, no gene assigned. Closed in the default model.
- 4-bromocatechol → 4-bromo-3,5-cyclohexadiene-1,2-dione + 2 H+ in the cytosol. MAR07046, no gene assigned. Closed in the default model.
- bromobenzene-3,4-oxide → 4-bromophenol in the cytosol. MAR07043, no gene assigned. Closed in the default model.
- 4-bromophenol + H+ + NADPH + O2 → 4-bromophenol-2,3-epoxide + H2O + NADP+ in the cytosol. MAR07044 (EC 1.14.14.1), encoded by CYP2E1. Closed in the default model.
- 4-bromophenol-2,3-epoxide → 4-bromocatechol in the cytosol. MAR07045, no gene assigned. Closed in the default model.
- bromobenzene + H+ + NADPH + O2 → bromobenzene-2,3-oxide + H2O + NADP+ in the cytosol. MAR07048 (EC 1.14.14.1), encoded by CYP3A43 or CYP3A5 or CYP2C18 or CYP1B1 or CYP2C9 or CYP2C8 or CYP1A1 or CYP3A4 or CYP3A7 or CYP2C19 or CYP3A7-CYP3A51P. Closed in the default model.
- 2-bromophenol → bromobenzene-2,3-oxide in the cytosol. MAR07049, no gene assigned. Closed in the default model.
- 7,12-dimethylbenz[a]anthracene + H+ + NADPH + O2 → 1a,11b-dihydro-4,9-dimethylbenz[a]anthra[3,4-b]oxirene + H2O + NADP+ in the cytosol. MAR07052 (EC 1.14.14.1), encoded by CYP1B1. Closed in the default model.
- 1a,11b-dihydro-4,9-dimethylbenz[a]anthra[3,4-b]oxirene + H2O → trans-3,4-dihydro-3,4-dihydroxy-7,12-dimethylbenz[a]anthracene in the cytosol. MAR07055 (EC 3.3.2.9), encoded by EPHX1. Closed in the default model.
- H+ + NADPH + O2 + trans-3,4-dihydro-3,4-dihydroxy-7,12-dimethylbenz[a]anthracene → (1aalpha,2beta,3alpha,11calpha)-1a,2,3,11c-tetrahydro-6,11-dimethylbenzo[6,7]phenanthro[3,4-b]oxirene-2,3-diol + H2O + NADP+ in the cytosol. MAR07056 (EC 1.14.14.1), encoded by CYP3A43 or CYP3A5 or CYP2C18 or CYP1B1 or CYP2C9 or CYP2C8 or CYP1A1 or CYP3A4 or CYP3A7 or CYP2C19 or CYP3A7-CYP3A51P. Closed in the default model.
- 7,12-dimethylbenz[a]anthracene + H+ + NADPH + O2 → 7-hydroxymethyl-12-methylbenz[a]anthracene + H2O + NADP+ in the cytosol. MAR07053 (EC 1.14.14.1), encoded by CYP3A43 or CYP3A5 or CYP2C18 or CYP1B1 or CYP2C9 or CYP2C8 or CYP1A1 or CYP3A4 or CYP3A7 or CYP2C19. Closed in the default model.
- 7-hydroxymethyl-12-methylbenz[a]anthracene + PAPS → 7-hydroxymethyl-12-methylbenz[a]anthracene sulfate + PAP in the cytosol. MAR07057 (EC 2.8.2.14), encoded by SULT2A1. Closed in the default model.
- 7,12-dimethylbenz[a]anthracene + H+ + NADPH + O2 → 7,12-dimethylbenz[a]anthracene 5,6-oxide + H2O + NADP+ in the cytosol. MAR07054 (EC 1.14.14.1), encoded by CYP3A43 or CYP3A5 or CYP2C18 or CYP1B1 or CYP2C9 or CYP2C8 or CYP1A1 or CYP3A4 or CYP3A7 or CYP2C19 or CYP3A7-CYP3A51P. Closed in the default model.
- 7,12-dimethylbenz[a]anthracene 5,6-oxide + H2O → trans-5,6-dihydro-5,6-dihydroxy-7,12-dimethylbenz[a]anthracene in the cytosol. MAR07058 (EC 3.3.2.9), encoded by EPHX1. Closed in the default model.
- 4-(n-nitrosomethylamino)-1-(3-pyridyl)-1-butanone + H+ + NADPH → 4-(methylnitrosamino)-1-(3-pyridyl)-1-butanol + NADP+ in the cytosol. MAR07059 (EC 1.1.1.146, 1.1.1.184, 1.3.1.20), encoded by DHDH or HSD11B1 or AKR1C2 or CBR1 or CBR3 or AKR1C1 or AKR1C3 or AKR1C4. Closed in the default model.
- 4-(methylnitrosamino)-1-(3-pyridyl)-1-butanol + H+ + NADPH + O2 → 1-(methylnitrosoamino)-4-(3-pyridinyl)-1,4-butanediol + H2O + NADP+ in the cytosol. MAR07063, encoded by CYP2A13. Closed in the default model.
- 1-(methylnitrosoamino)-4-(3-pyridinyl)-1,4-butanediol → 5-(3-pyridyl)-2-hydroxytetrahydrofuran + N-nitrosomethanamine in the cytosol. MAR07073, no gene assigned. Closed in the default model.
- 5-(3-pyridyl)-2-hydroxytetrahydrofuran + NADPH + O2 → gamma-hydroxy-3-pyridinebutanoate + H2O + NADP+ in the cytosol. MAR07074, no gene assigned. Closed in the default model.
- 4-(methylnitrosamino)-1-(3-pyridyl)-1-butanol + H+ + NADPH + O2 → alpha-[3-[(hydroxymethyl)nitrosoamino]propyl]-3-pyridinemethanol + H2O + NADP+ in the cytosol. MAR07064, encoded by CYP2A13. Closed in the default model.
- alpha-[3-[(hydroxymethyl)nitrosoamino]propyl]-3-pyridinemethanol → alpha-[3-(nitrosoamino)propyl]-3-pyridinemethanol + formaldehyde in the cytosol. MAR07077, no gene assigned. Closed in the default model.
- alpha-[3-(nitrosoamino)propyl]-3-pyridinemethanol → 1-(3-pyridinyl)-1,4-butanediol + nitrogen in the cytosol. MAR07075, no gene assigned. Closed in the default model.
- 1-(3-pyridinyl)-1,4-butanediol + NADPH + O2 → gamma-hydroxy-3-pyridinebutanoate + 2 H+ + H2O + NADP+ in the cytosol. MAR07076, no gene assigned. Closed in the default model.
- 4-(methylnitrosamino)-1-(3-pyridyl)-1-butanol + UDP-glucuronate → 4-(methylnitrosamino)-1-(3-pyridyl)-1-butanol glucuronide + UDP in the cytosol. MAR07065 (EC 2.4.1.17), encoded by UGT2B10 or UGT2A3 or UGT2B28 or UGT3A1 or UGT2B4 or UGT1A6 or UGT3A2 or UGT2B7 or UGT2A1 or UGT2B15 or UGT2B17 or UGT2B11 or UGT1A5 or UGT1A9 or UGT1A1 or UGT1A8 or UGT1A10 or UGT1A3 or UGT1A7 or UGT1A4. Closed in the default model.
- 4-(methylnitrosamino)-1-(3-pyridyl)-1-butanol + UDP-glucuronate → NNAL-N-glucuronide + UDP in the cytosol. MAR07066 (EC 2.4.1.17), encoded by UGT2B10 or UGT2A3 or UGT2B28 or UGT3A1 or UGT2B4 or UGT1A6 or UGT3A2 or UGT2B7 or UGT2A1 or UGT2B15 or UGT2B17 or UGT2B11 or UGT1A5 or UGT1A9 or UGT1A1 or UGT1A8 or UGT1A10 or UGT1A3 or UGT1A7 or UGT1A4. Closed in the default model.
- 4-(methylnitrosamino)-1-(3-pyridyl)-1-butanol + H+ + NADPH + O2 → 4-(methylnitrosamino)-1-(3-pyridyl-N-oxide)-1-butanol + H2O + NADP+ in the cytosol. MAR07067, no gene assigned. Closed in the default model.
- 4-(n-nitrosomethylamino)-1-(3-pyridyl)-1-butanone + H+ + NADPH + O2 → 4-[(hydroxymethyl)nitrosoamino]-1-(3-pyridinyl)-1-butanone + H2O + NADP+ in the cytosol. MAR07060 (EC 1.14.14.1), encoded by CYP3A43 or CYP3A5 or CYP2C18 or CYP1B1 or CYP2C9 or CYP2C8 or CYP1A1 or CYP3A4 or CYP3A7 or CYP2C19 or CYP3A7-CYP3A51P. Closed in the default model.
- 4-[(hydroxymethyl)nitrosoamino]-1-(3-pyridinyl)-1-butanone → 4-(nitrosoamino)-1-(3-pyridinyl)-1-butanone + formaldehyde in the cytosol. MAR07068, no gene assigned. Closed in the default model.
- 4-(nitrosoamino)-1-(3-pyridinyl)-1-butanone → 4-hydroxy-1-(3-pyridinyl)-1-butanone + nitrogen in the cytosol. MAR07069, no gene assigned. Closed in the default model.
- 4-hydroxy-1-(3-pyridinyl)-1-butanone + NADPH + O2 → 3-succinoylpyridine + H+ + H2O + NADP+ in the cytosol. MAR07070, no gene assigned. Closed in the default model.
- 4-(n-nitrosomethylamino)-1-(3-pyridyl)-1-butanone + H+ + NADPH + O2 → 4-hydroxy-4-(methylnitrosoamino)-1-(3-pyridinyl)-1-butanone + H2O + NADP+ in the cytosol. MAR07061 (EC 1.14.14.1), encoded by CYP2D6 or CYP2E1 or CYP2A13 or CYP2A7 or CYP2A6. Closed in the default model.
- 4-hydroxy-4-(methylnitrosoamino)-1-(3-pyridinyl)-1-butanone → 4-oxo-1-(3-pyridyl)-1-butanone + N-nitrosomethanamine in the cytosol. MAR07071, no gene assigned. Closed in the default model.
- 4-oxo-1-(3-pyridyl)-1-butanone + H+ + NADPH + O2 → 3-succinoylpyridine + H2O + NADP+ in the cytosol. MAR07072, no gene assigned. Closed in the default model.
- 4-(n-nitrosomethylamino)-1-(3-pyridyl)-1-butanone + H+ + NADPH + O2 → 4-(methylnitrosamino)-1-(1-oxido-3-pyridinyl)-1-butanone + H2O + NADP+ in the cytosol. MAR07062, no gene assigned.
- 1-nitronaphthalene + 2 H+ + NADPH + O2 → 1-nitronaphthalene-5,6-oxide + H2O + NADP+ in the cytosol. MAR07078 (EC 1.14.14.1), encoded by CYP3A43 or CYP3A5 or CYP2C18 or CYP1B1 or CYP2C9 or CYP2C8 or CYP1A1 or CYP3A4 or CYP3A7 or CYP2C19 or CYP3A7-CYP3A51P. Closed in the default model.
- 1-nitronaphthalene-5,6-oxide + H2O → 1-nitro-5,6-dihydroxy-dihydronaphthalene in the cytosol. MAR07081 (EC 3.3.2.9), encoded by EPHX1. Closed in the default model.
- 1-nitronaphthalene + 2 H+ + NADPH + O2 → 1-nitronaphthalene-7,8-oxide + H2O + NADP+ in the cytosol. MAR07082 (EC 1.14.14.1), encoded by CYP3A43 or CYP3A5 or CYP2C18 or CYP1B1 or CYP2C9 or CYP2C8 or CYP1A1 or CYP3A4 or CYP3A7 or CYP2C19 or CYP3A7-CYP3A51P. Closed in the default model.
- 1-nitronaphthalene + 3 H+ → 1-nitrosonaphthalene + H2O in the cytosol. MAR07085, no gene assigned. Closed in the default model.
- 1-nitrosonaphthalene + 2 H+ → N-hydroxy-1-aminonaphthalene in the cytosol. MAR07086, no gene assigned. Closed in the default model.
- 2 H+ + N-hydroxy-1-aminonaphthalene → 1-naphthylamine + H2O in the cytosol. MAR07087, no gene assigned. Closed in the default model.
- 1,1-dichloroethylene + H+ + NADPH + O2 → 2,2-dichloroacetaldehyde + H2O + NADP+ in the cytosol. MAR07088 (EC 1.14.14.1), encoded by CYP3A43 or CYP3A5 or CYP2C18 or CYP1B1 or CYP2C9 or CYP2C8 or CYP1A1 or CYP3A4 or CYP3A7 or CYP2C19 or CYP3A7-CYP3A51P. Closed in the default model.
- 2,2-dichloroacetaldehyde + H2O → 2,2-dichloro-1,1-ethanediol in the cytosol. MAR07090, no gene assigned. Closed in the default model.
- 1,2-dibromoethane + NADPH + O2 → 2-bromoacetaldehyde + H2O + hydrobromic acid + NADP+ in the cytosol. MAR07099 (EC 1.14.14.1), encoded by CYP2E1. Closed in the default model.
- PAPS + PNP → 4-nitrophenyl-sulfate + H+ + PAP in the cytosol. MAR07688 (EC 2.8.2.1), encoded by SULT1A1 or SULT1A2 or SULT1A4 or SULT1A3. Closed in the default model.
- debrisoquin + H+ + NADPH + O2 → 4-hydroxy-debrisoquine + H2O + NADP+ in the cytosol. MAR08032 (EC 1.14.13.-), encoded by CYP2C9 or CYP2C19.
- H+ + NADPH + O2 + PNP → 4-nitrocatechol + H2O + NADP+ in the cytosol. MAR08034 (EC 1.14.13.-), encoded by CYP2E1. Closed in the default model.
- H+ + lauric acid + NADPH + O2 → 12-hydroxydodecanoic acid + H2O + NADP+ in the cytosol. MAR08036 (EC 1.14.15.3), encoded by CYP4A22 or CYP4A11. Closed in the default model.
- H+ + myristic acid + NADPH + O2 → 14-hydroxytetradecanoic acid + H2O + NADP+ in the cytosol. MAR08037 (EC 1.14.15.3), encoded by CYP4A22 or CYP4A11. Closed in the default model.
- H+ + NADPH + O2 + palmitate → 16-hydroxyhexadecanoic acid + H2O + NADP+ in the cytosol. MAR08038 (EC 1.14.15.3), encoded by CYP4A22 or CYP4A11.
- coumarin + H+ + NADPH + O2 → H2O + NADP+ + umbelliferone in the cytosol. MAR08040 (EC 1.14.14.1), encoded by CYP2A13 or CYP2A7 or CYP2A6. Closed in the default model.
- antipyrine + H+ + NADPH + 0.5 O2 → edaravone + methanol + NADP+ in the cytosol. MAR08043 (EC 1.14.14.1), encoded by CYP2C18.
- H+ + NADPH + O2 + omeprazole → 5-hydroxy-omeprazole + H2O + NADP+ in the cytosol. MAR08046 (EC 1.14.13.-), encoded by CYP2C19.
- H+ + NADPH + O2 + paclitaxel → 6-hydroxypaclitaxel + H2O + NADP+ in the cytosol. MAR08049 (EC 1.14.14.1), encoded by CYP2C8. Closed in the default model.
- H+ + NADPH + O2 + tolbutamide → 4-hydroxy-tolbutamide + H2O + NADP+ in the cytosol. MAR08052 (EC 1.14.13.-), encoded by CYP2C9. Closed in the default model.
- H+ + NADPH + nifedipine + O2 → H2O + hydroxy-nifedipine + NADP+ in the cytosol. MAR08055 (EC 1.14.13.32), encoded by CYP3A4. Closed in the default model.
- ebastine + H+ + NADPH + O2 → H2O + hydroxylated-ebastine + NADP+ in the endoplasmic reticulum. MAR08059 (EC 1.14.14.1), encoded by CYP4F12. Closed in the default model.
- H+ + limonene + NADPH + O2 → (-)-trans-carveol + H2O + NADP+ in the cytosol. MAR08596 (EC 1.14.13.80), encoded by CYP2C9 or CYP2C19.
- H+ + limonene + NADPH + O2 → H2O + NADP+ + perillyl alcohol in the cytosol. MAR08598, encoded by CYP2C9 or CYP2C19. Closed in the default model.
- (+)-alpha-pinene + H+ + NADPH + O2 → alpha-pinene-oxide + H2O + NADP+ in the cytosol. MAR08601, encoded by CYP2C9 or CYP2C19. Closed in the default model.
- 4-nitrophenyl-phosphate + H2O → Pi + PNP in the extracellular. MAR09569 (EC 3.1.3.1, 3.1.3.2, 3.1.3.41), encoded by ALDH3B1 or ACP3 or ACP5 or ACP2 or ACP4 or ACP1 or PXYLP1 or ALPL or ACP6 or ALPP or ALPG or ALPI or ALDH1A3. PMID 11797369, 1730777, 388794. Closed in the default model.
Boundary reactions, extracellular, both ways: lovastatin-hydroxyacid form.
Boundary reactions, extracellular, closed by default: pitavastatin-M13.

Genes: CYP3A43, CYP3A5, CYP2C18, CYP1B1, CYP2C9, CYP2C8, CYP1A1, CYP3A4, CYP3A7, CYP2C19, CYP3A7-CYP3A51P, MGST1, GSTO2, GSTP1, MGST2, GSTT2, GSTM1, GSTM5, GSTM3, MGST3, GSTO1, GSTM4, GSTA4, GSTA3, GSTA5, GSTK1, GSTM2, GSTA1, GSTA2, EPHX1, DHDH, AKR1C2, AKR1C1, AKR1C3, AKR1C4, CYP1A2, AKR7A2, AKR7A3, ALDH3B1, ALDH3A1, ALDH3B2, ALDH1A3, ADHFE1, ADH6, ADH1A, ADH7, ADH1B, ADH5, ADH4, ADH1C, UGT2B10, UGT2A3, UGT2B28, UGT3A1, UGT2B4, UGT1A6, UGT3A2, UGT2B7, UGT2A1, UGT2B15, UGT2B17, UGT2B11, UGT1A5, UGT1A9, UGT1A1, UGT1A8, UGT1A10, UGT1A3, UGT1A7, UGT1A4, CYP2E1, SULT2A1, HSD11B1, CBR1, CBR3, CYP2D6, CYP2A13, CYP2A7, CYP2A6, GSTT2B, SULT1A1, SULT1A2, SULT1A4, SULT1A3, CYP4A22, CYP4A11, CYP4F12, ACP3, ACP5, ACP2, ACP4, ACP1, PXYLP1, ALPL, ACP6, ALPP, ALPG, ALPI